One subsystem of 1118054.3 (emmamglass/ProbioticsAndWomensHealth), a genome-scale metabolic model of Brevibacillus massiliensis: 3 reactions and 3 genes.
The model file names no subsystems; reactions are grouped by the subsystem or pathway that their identifiers have in BiGG, VMH, KEGG or MetaCyc, so a group may be only a fragment of its pathway.
Gene identifiers with a prefix, such as bge:BC1002_4695, appear to be sequence matches in KEGG and can belong to other species.

1. 3-Hydroxy-9,10-Secoandrosta-1,3,5(10)-Triene-9,17-Dione,Fmnh2:Oxygen Oxidoreductase, EC 1.14.14.12
   3-HSA + O2 + FMNH2 → 3,4-Dihydroxy-9,10-secoandrosta-1,3,5(10)-triene-9,17-dione + H2O + FMN  (cytosol)
   Genes: bge:BC1002_4695

2. Androsta-1,4-Diene-3,17-Dione,Nadh:Oxygen Oxidoreductase (9Alpha-Hydroxylating), EC 1.14.13.142
   1,4-Androstadiene-3,17-dione + NADH + O2 + H+ → 9alpha-Hydroxyandrosta-1,4-diene-3,17-dione + H2O + NAD  (cytosol)
   Genes: gmr:GmarT_59890

3. 4,5:9,10-Diseco-3-Hydroxy-5,9,17-Trioxoandrosta-1(10),2-Diene-4-Oate Hydrolase ( (2Z,4Z)-2-Hydroxyhexa-2,4-Dienoate-Forming), EC 3.7.1.17
   3-Hydroxy-5,9,17-trioxo-4,5:9,10-disecoandrosta-1(10),2-dien-4-oate + H2O → 3-[(3aS,4S,7aS)-7a-methyl-1,5-dioxo-octahydro-1H-inden-4-yl]propanoate + (2Z,4Z)-2-hydroxyhexa-2,4-dienoate + H+  (cytosol)
   Genes: bstl:BBJ41_21320

Subsystem: Steroid degradation